Fructose and mannose metabolism in an organism or community that the file does not name
Subsystem of Bacteroides_36 (cgj-tang/MAMBO_MCMC_run), a genome-scale metabolic model of an organism or community that the file does not name. It holds 10 reactions and 11 genes.
The model file names no subsystems; reactions are grouped by the subsystem or pathway that their identifiers have in BiGG, VMH, KEGG or MetaCyc, so a group may be only a fragment of its pathway.

1. GDP-L-fucose:NADP+ 4-oxidoreductase (3,5-epimerizing) (rxn03962_c0), EC 1.1.1.271
   NADP + GDP-L-fucose ⇌ NADPH + H+ + GDP-4-dehydro-D-rhamnose  (cytosol_0)
   Genes: kb|g.1754.peg.447

2. D-Fructose 1-phosphate D-glyceraldehyde-3-phosphate-lyase (rxn01870_c0), EC 4.1.2.13
   D-fructose-1-phosphate ⇌ Glycerone-phosphate + D-Glyceraldehyde  (cytosol_0)
   Genes: kb|g.1754.peg.2018

3. L-Fuculose-1-phosphate lactaldehyde-lyase (rxn01620_c0), EC 4.1.2.17
   L-Fuculose1-phosphate ⇌ Glycerone-phosphate + L-Lactaldehyde  (cytosol_0)
   Genes: kb|g.1754.peg.1452

4. L-Rhamnulose-1-phosphate lactaldehyde-lyase (rxn01621_c0), EC 4.1.2.19
   L-Rhamnulose 1-phosphate ⇌ Glycerone-phosphate + L-Lactaldehyde  (cytosol_0)
   Genes: kb|g.1754.peg.265

5. L-Rhamnose ketol-isomerase (rxn01761_c0), EC 5.3.1.14
   L-Rhamnose ⇌ L-Rhamnulose  (cytosol_0)
   Genes: kb|g.1754.peg.988

6. ATP:L-rhamnulose 1-phosphotransferase (rxn02161_c0), EC 2.7.1.5
   ATP + L-Rhamnulose ⇌ ADP + L-Rhamnulose 1-phosphate  (cytosol_0)
   Genes: kb|g.1754.peg.775

7. L-Fucose ketol-isomerase (rxn02263_c0), EC 5.3.1.25, 5.3.1.3
   L-Fucose ⇌ L-Fuculose  (cytosol_0)
   Genes: kb|g.1754.peg.1096

8. ATP:L-fuculose 1-phosphotransferase (rxn02319_c0), EC 2.7.1.51
   ATP + L-Fuculose ⇌ ADP + L-Fuculose1-phosphate  (cytosol_0)
   Genes: kb|g.1754.peg.1313

9. D-Mannose 6-phosphate 1,6-phosphomutase (rxn01329_c0), EC 5.4.2.8
   D-mannose-6-phosphate ⇌ D-Mannose1-phosphate  (cytosol_0)
   Genes: kb|g.1754.peg.1090

10. GDP:D-mannose-1-phosphate guanylyltransferase (rxn00640_c0), EC 2.7.7.22
   GDP + D-Mannose1-phosphate ⇌ Phosphate + H+ + GDP-mannose  (cytosol_0)
   Genes: (kb|g.1754.peg.140) or (kb|g.1754.peg.1908)